D-Glutamine and D-glutamate metabolism in Roseburia sp. CAG:380
Subsystem of 1262946.0 (lanl/friendlyNets), a genome-scale metabolic model of Roseburia sp. CAG:380. It holds 3 reactions and 3 genes.
The model file names no subsystems; reactions are grouped by the subsystem or pathway that their identifiers have in BiGG, VMH, KEGG or MetaCyc, so a group may be only a fragment of its pathway.

1. UDP-N-acetylmuramate:L-alanine ligase (ADP-forming) (rxn02286_c0), EC 6.3.2.8
   UDP-MurNAc + ATP + L-Alanine -> UDP-N-acetylmuramoyl-L-alanine + ADP + Phosphate + H+  (cytosol)
   Genes: CDC93931.1

2. UDP-N-acetylmuramoyl-L-alanine:D-glutamate ligase(ADP-forming) (rxn02008_c0), EC 6.3.2.9
   D-Glutamate + ATP + UDP-N-acetylmuramoyl-L-alanine -> ADP + Phosphate + H+ + UDP-N-acetylmuramoyl-L-alanyl-D-glutamate  (cytosol)
   Genes: CDC94797.1

3. glutamate racemase (rxn00193_c0), EC 5.1.1.3
   L-Glutamate <-> D-Glutamate  (cytosol)
   Genes: CDC95996.1